Methane metabolism in Zymomonas mobilis subsp. mobilis (strain ATCC 10988 / DSM 424 / LMG 404 / NCIMB 8938 / NRRL B-806 / ZM1)
Subsystem of Path2Models BMID000000142374, a genome-scale metabolic model of Zymomonas mobilis subsp. mobilis (strain ATCC 10988 / DSM 424 / LMG 404 / NCIMB 8938 / NRRL B-806 / ZM1). It holds 19 reactions and 18 genes.
The model assigns no subsystems; reactions are grouped by the KEGG pathway of their KEGG reaction, so a group may be only a fragment of its pathway. Arrows are two-way because the pipeline did not curate directions.

1. D-fructose-1,6-bisphosphate D-glyceraldehyde-3-phosphate-lyase (glycerone-phosphate-forming) (MNXR2184_i), EC 4.1.2.13
   D-fructofuranose 1,6-bisphosphate(4-) <-> D-glyceraldehyde 3-phosphate + glycerone phosphate  (intracellular)
   Genes: Zmob_0659

2. D-Fructose-1,6-bisphosphate 1-phosphohydrolase (MNXR39683_i), EC 3.1.3.11
   H2O + D-fructofuranose 1,6-bisphosphate(4-) <-> beta-D-fructofuranose 6-phosphate(2-) + phosphate  (intracellular)
   Genes: Zmob_1009

3. ATP:D-fructose-6-phosphate 1-phosphotransferase (MNXR39694_i), EC 2.7.1.11
   H(+) + D-fructofuranose 1,6-bisphosphate(4-) + ADP <-> ATP + beta-D-fructofuranose 6-phosphate(2-)  (intracellular)
   Genes: Zmob_1009

4. 3-Phosphoserine:2-oxoglutarate aminotransferase (MNXR32268_i), EC 2.6.1.52
   2-oxoglutarate + O-phospho-L-serine <-> 3-phospho-hydroxypyruvate + L-glutamate  (intracellular)
   Genes: Zmob_1456

5. 3-Phospho-D-glycerate:NAD+ 2-oxidoreductase (MNXR4184_i), EC 1.1.1.95
   H(+) + NADH(2-) + 3-phospho-hydroxypyruvate <-> 3-phospho-D-glycerate + NAD(+)  (intracellular)
   Genes: Zmob_1455

6. 2-Phospho-D-glycerate 2,3-phosphomutase (MNXR4195_i), EC 5.4.2.1, 5.4.2.4
   3-phospho-D-glycerate <-> 2-phospho-D-glycerate  (intracellular)
   Genes: Zmob_0097

7. 2-phospho-D-glycerate hydro-lyase (phosphoenolpyruvate-forming) (MNXR1898_i), EC 4.2.1.11
   H2O + phosphoenolpyruvate <-> 2-phospho-D-glycerate  (intracellular)
   Genes: Zmob_1530

8. D-Glycerate:NAD+ 2-oxidoreductase (MNXR2769_i), EC 1.1.1.26, 1.1.1.29, 1.1.1.79, 1.1.1.81
   H(+) + NADH(2-) + 3-hydroxypyruvate <-> D-glycerate + NAD(+)  (intracellular)
   Genes: Zmob_1284

9. S-(hydroxymethyl)glutathione dehydrogenase (MNXR2062_i), EC 1.-.-.-, 1.1.1.284
   H(+) + NADH(2-) + S-formylglutathionate(1-) <-> S-(hydroxymethyl)glutathione(1-) + NAD(+)  (intracellular)
   Genes: Zmob_1418

10. methanol:NAD+ oxidoreductase (MNXR640_i), EC 1.1.1.244
   H(+) + NADH(2-) + formaldehyde <-> methanol + NAD(+)  (intracellular)
   Genes: Zmob_0385

11. Methanol:oxygen oxidereductase (MNXR10335_i), EC 1.1.3.13
   hydrogen peroxide + formaldehyde <-> methanol + dioxygen  (intracellular)
   Genes: Zmob_0385

12. methanol:ferricytochrome-c oxidoreductase (MNXR14745_i), EC 1.1.2.7
   2 H(+) + 2 ferrocytochrome c + formaldehyde <-> methanol + 2 ferricytochrome c  (intracellular)
   Genes: Zmob_0385

13. O-phospho-L-serine phosphohydrolase (MNXR4486_i), EC 3.1.3.2, 3.1.3.26, 3.1.3.3, 3.1.3.8
   H2O + O-phospho-L-serine <-> L-serine + phosphate  (intracellular)
   Genes: Zmob_0190

14. 5,10-Methylenetetrahydrofolate:glycine hydroxymethyltransferase (MNXR2619_i), EC 2.1.2.1
   (6R)-5,10-methylenetetrahydrofolate + H2O + glycine <-> L-serine + (6S)-5,6,7,8-tetrahydrofolate  (intracellular)
   Genes: Zmob_0130

15. 5,10-methylenetetrahydromethanopterin:glycine hydroxymethyltransferase (MNXR18595_i), EC 2.1.2.-, 2.1.2.1
   H2O + glycine + 5,10-methylenetetrahydromethanopterin(3-) <-> L-serine + 5,6,7,8-tetrahydromethanopterin(3-)  (intracellular)
   Genes: Zmob_0130

16. L-Serine:glyoxylate aminotransferase (MNXR5465_i), EC 2.6.1.45
   L-serine + glyoxylate <-> glycine + 3-hydroxypyruvate  (intracellular)
   Genes: Zmob_0130

17. phosphate:oxaloacetate carboxy-lyase (adding phosphate;phosphoenolpyruvate-forming) (MNXR4381_i), EC 4.1.1.31
   H(+) + oxaloacetate + phosphate <-> CO(2) + H2O + phosphoenolpyruvate  (intracellular)
   Genes: Zmob_1625

18. pyruvate:ferredoxin 2-oxidoreductase (CoA-acetylating) (MNXR56605_i), EC 1.2.7.-, 1.2.7.1
   H(+) + CO(2) + reduced ferredoxin + acetyl-CoA(4-) <-> CoA + oxidized ferredoxin + pyruvate  (intracellular)
   Genes: Zmob_1035 or Zmob_1037 or Zmob_1532 or Zmob_1533 or Zmob_1564

19. ATP:pyruvate,water phosphotransferase (MNXR4414_i), EC 2.7.9.2
   H2O + pyruvate + ATP <-> 2 H(+) + AMP + phosphoenolpyruvate + phosphate  (intracellular)
   Genes: Zmob_0682

Genes: Zmob_0659, Zmob_1530, Zmob_0097, Zmob_1009, Zmob_1455, Zmob_1456, Zmob_0190, Zmob_0130, Zmob_1284, Zmob_1625, Zmob_1418, Zmob_0385, Zmob_1035, Zmob_1037, Zmob_1532, Zmob_1533, Zmob_1564, Zmob_0682